Path2Models BMID000000140515: Tryptophan metabolism
Organism: Clostridium perfringens (strain ATCC 13124 / NCTC 8237 / Type A)
7 reactions and 5 genes.
The model assigns no subsystems; reactions are grouped by the KEGG pathway of their KEGG reaction, so a group may be only a fragment of its pathway. Arrows are two-way because the pipeline did not curate directions.

1. Acetyl-CoA:acetyl-CoA C-acetyltransferase (MNXR341_i), EC 2.3.1.16, 2.3.1.9
   CoA + acetoacetyl-CoA(4-) ⇌ 2 acetyl-CoA(4-)  (intracellular)
   Genes: CPF_2460
   KEGG R00238

2. (S)-3-Hydroxybutanoyl-CoA hydro-lyase (MNXR1863_i), EC 4.2.1.-, 4.2.1.116, 4.2.1.17, 4.2.1.55
   H2O + crotonoyl-CoA(4-) ⇌ (S)-3-hydroxybutanoyl-CoA(4-)  (intracellular)
   Genes: CPF_0090 or CPF_2585
   KEGG R03026

3. (S)-3-Hydroxybutanoyl-CoA:NAD+ oxidoreductase (MNXR2899_i), EC 1.1.1.157, 1.1.1.211, 1.1.1.35
   H(+) + NADH(2-) + acetoacetyl-CoA(4-) ⇌ (S)-3-hydroxybutanoyl-CoA(4-) + NAD(+)  (intracellular)
   Genes: CPF_2581
   KEGG R01975

4. Indole-3-acetaldehyde:NAD+ oxidoreductase (MNXR654_i), EC 1.2.1.3
   H2O + indole-3-acetaldehyde + NAD(+) ⇌ 2 H(+) + NADH(2-) + indole-3-acetate  (intracellular)
   Genes: CPF_2610
   KEGG R02678

5. 5-Hydroxyindoleacetaldehyde:NAD+ oxidoreductase (MNXR275_i), EC 1.2.1.3
   2 H(+) + NADH(2-) + (5-hydroxyindol-3-yl)acetate ⇌ (5-hydroxyindol-3-yl)acetaldehyde + H2O + NAD(+)  (intracellular)
   Genes: CPF_2610
   KEGG R04903

6. 5-hydroxyindoleacetaldehyde:oxygen oxidoreductase (MNXR274_i), EC 1.2.3.1
   H(+) + (5-hydroxyindol-3-yl)acetate + hydrogen peroxide ⇌ (5-hydroxyindol-3-yl)acetaldehyde + H2O + dioxygen  (intracellular)
   Genes: CPF_2610
   KEGG R04904

7. R04293 (MNXR4558_i)
   H2O + quinolinate(2-) ⇌ cis,cis-2-amino-3-(3-oxoprop-1-enyl)but-2-enedioate  (intracellular)
   KEGG R04293

Genes: CPF_2460, CPF_2610, CPF_0090, CPF_2585, CPF_2581